Citric acid cycle in Providencia stuartii ATCC 25827
Subsystem of AGORA 1.03 Providencia stuartii ATCC 25827, a genome-scale metabolic model of Providencia stuartii ATCC 25827. It holds 25 reactions and 28 genes.

1. Aconitase (ACONT), EC 4.2.1.3
   Citrate <-> Isocitrate  (cytosol)
   Genes: 471874.6.peg.1876 or 471874.6.peg.2495

2. aconitase (half-reaction B, Isocitrate hydro-lyase) (ACONTb), EC 4.2.1.3
   cis-Aconitate + Water <-> Isocitrate  (cytosol)
   Genes: 471874.6.peg.1876 or 471874.6.peg.2495

3. Isocitrate Dehydrogenase (NADP) (ICDHy)
   Isocitrate + Nicotinamide adenine dinucleotide phosphate -> 2-Oxoglutarate + carbon dioxide + Nicotinamide adenine dinucleotide phosphate - reduced  (cytosol)
   Genes: 471874.6.peg.2069

4. 2-oxoglutarate dehydrogenase (r0163c)
   2-Oxoglutarate + proton + Thiamine diphosphate -> 3-Carboxy-1-hydroxypropyl-ThPP + carbon dioxide  (cytosol)
   Genes: 471874.6.peg.791

5. 3-Carboxy-1-hydroxypropyl-ThPP:lipoamide (3CARLPDH)
   3-Carboxy-1-hydroxypropyl-ThPP + lipoamide <-> S-Succinyldihydrolipoamide + Thiamine diphosphate  (cytosol)
   Genes: 471874.6.peg.791

6. Isocitrate lyase (ICL), EC 4.1.3.1
   Isocitrate -> glyoxylate + Succinate  (cytosol)
   Genes: 471874.6.peg.3731

7. succinate dehydrogenase (SUCD1), EC 1.3.5.1
   Flavin adenine dinucleotide oxidized + Succinate <-> Flavin adenine dinucleotide reduced + Fumarate  (cytosol)
   Genes: (471874.6.peg.3707 and 471874.6.peg.3708 and 471874.6.peg.3709 and 471874.6.peg.3710) or (471874.6.peg.787 and 471874.6.peg.788 and 471874.6.peg.789 and 471874.6.peg.790)

8. fumarate reductase (FRD2)
   Fumarate + Menaquinol 8 -> Menaquinone 8 + Succinate  (cytosol)
   Genes: 471874.6.peg.3707 and 471874.6.peg.3708 and 471874.6.peg.3709 and 471874.6.peg.3710 and 471874.6.peg.787 and 471874.6.peg.788 and 471874.6.peg.789 and 471874.6.peg.790

9. Malate dehydrogenase (menaquinone 8 as acceptor) (MDH3)
   (S)-malate(2-) + Menaquinone 8 -> Menaquinol 8 + Oxaloacetate  (cytosol)
   Genes: 471874.6.peg.92

10. Malate Dehydrogenase (MDH), EC 1.1.1.299, 1.1.1.37
   (S)-malate(2-) + Nicotinamide adenine dinucleotide <-> proton + Nicotinamide adenine dinucleotide - reduced + Oxaloacetate  (cytosol)
   Genes: 471874.6.peg.110

11. Oxaloacetate synthase, reversible (OAASr)
   Citrate + Coenzyme A + proton <-> Acetyl-CoA + Water + Oxaloacetate  (cytosol)
   Genes: 471874.6.peg.786

12. phosphoenolpyruvate carboxykinase (PPCK), EC 4.1.1.49
   ATP + Oxaloacetate -> ADP + carbon dioxide + Phosphoenolpyruvate  (cytosol)
   Genes: 471874.6.peg.229

13. succinate dehydrogenase (irreversible) (menaquinone8) (SUCDimq)
   Menaquinone 8 + Succinate -> Fumarate + Menaquinol 8  (cytosol)
   Genes: (471874.6.peg.3707 and 471874.6.peg.3708 and 471874.6.peg.3709 and 471874.6.peg.3710) or (471874.6.peg.787 and 471874.6.peg.788 and 471874.6.peg.789 and 471874.6.peg.790)

14. fumarate reductase (FRD3), EC 1.3.99.1
   2-Demethylmenaquinol 8 + Fumarate -> 2-Demethylmenaquinone 8 + Succinate  (cytosol)
   Genes: 471874.6.peg.3707 and 471874.6.peg.3708 and 471874.6.peg.3709 and 471874.6.peg.3710 and 471874.6.peg.787 and 471874.6.peg.788 and 471874.6.peg.789 and 471874.6.peg.790

15. succinate dehydrogenase (irreversible) (SUCDi)
   Ubiquinone-8 + Succinate -> Fumarate + Ubiquinol-8  (cytosol)
   Genes: (471874.6.peg.3707 and 471874.6.peg.3708 and 471874.6.peg.3709 and 471874.6.peg.3710) or (471874.6.peg.787 and 471874.6.peg.788 and 471874.6.peg.789 and 471874.6.peg.790)

16. fumarate reductase (FRD7)
   Fumarate + Ubiquinol-8 -> Ubiquinone-8 + Succinate  (cytosol)

17. succinyl-CoA synthetase (ADP-forming) (SUCOAS), EC 6.2.1.5
   ATP + Coenzyme A + Succinate <-> ADP + hydrogenphosphate + Succinyl-CoA  (cytosol)
   Genes: 471874.6.peg.793 and 471874.6.peg.794

18. succinyl-CoA:enzyme N6-(dihydrolipoyl)lysine S-succinyltransferase, irreversible (r0556ci)
   dihydrolipoamide + Succinyl-CoA -> S-Succinyldihydrolipoamide + Coenzyme A  (cytosol)
   Genes: 471874.6.peg.792

19. Fumarase (FUM), EC 4.2.1.2
   Fumarate + Water <-> (S)-malate(2-)  (cytosol)
   Genes: 471874.6.peg.1852 or 471874.6.peg.2175 or 471874.6.peg.590

20. (S)-Malate:FAD oxidoreductase, irreversible (MALFADOi)
   Flavin adenine dinucleotide oxidized + (S)-malate(2-) -> Flavin adenine dinucleotide reduced + Oxaloacetate  (cytosol)
   Genes: 471874.6.peg.92

21. Malate dehydrogenase (ubiquinone 8 as acceptor) (MDH2)
   (S)-malate(2-) + Ubiquinone-8 -> Oxaloacetate + Ubiquinol-8  (cytosol)
   Genes: 471874.6.peg.92

22. malic enzyme (NAD) (ME1), EC 1.1.1.38, 1.1.1.39
   (S)-malate(2-) + Nicotinamide adenine dinucleotide -> carbon dioxide + Nicotinamide adenine dinucleotide - reduced + pyruvate  (cytosol)
   Genes: 471874.6.peg.876

23. aconitase (half-reaction A, Citrate hydro-lyase) (ACONTa), EC 4.2.1.3
   Citrate <-> cis-Aconitate + Water  (cytosol)
   Genes: 471874.6.peg.1876 or 471874.6.peg.2495

24. Citrate Lyase (CITL), EC 4.1.3.6
   Citrate -> acetate + Oxaloacetate  (cytosol)
   Genes: (471874.6.peg.1303 and 471874.6.peg.1304 and 471874.6.peg.1305) or 471874.6.peg.3131

25. succinate dehyrdogenase (SUCD4)
   Flavin adenine dinucleotide reduced + Ubiquinone-8 <-> Flavin adenine dinucleotide oxidized + Ubiquinol-8  (cytosol)
   Genes: (471874.6.peg.3707 and 471874.6.peg.3708) or (471874.6.peg.787 and 471874.6.peg.788 and 471874.6.peg.789 and 471874.6.peg.790)